39488.0 (lanl/friendlyNets): Lysine biosynthesis
Organism: Anaerobutyricum hallii
14 reactions and 9 genes.
The model file names no subsystems; reactions are grouped by the subsystem or pathway that their identifiers have in BiGG, VMH, KEGG or MetaCyc, so a group may be only a fragment of its pathway.

1. L-aspartate-4-semialdehyde hydro-lyase [adding pyruvate and cyclizing; (2S,4S)-4-hydroxy-2,3,4,5-tetrahydrodipicolinate-forming], EC 4.3.3.7
   Pyruvate + L-Aspartate4-semialdehyde <-> (2S,4S)-4-Hydroxy-2,3,4,5-tetrahydrodipicolinate + H2O + H+  (cytosol)
   Genes: QUF79461.1

2. 2,3,4,5-tetrahydrodipicolinate:NADP+ 4-oxidoreductase
   H2O + NADP + tetrahydrodipicolinate <-> NADPH + H+ + (2S,4S)-4-Hydroxy-2,3,4,5-tetrahydrodipicolinate  (cytosol)
   Genes: QUF79460.1

3. 2,3,4,5-tetrahydrodipicolinate:NAD+ 4-oxidoreductase, EC 1.17.1.8
   H2O + NAD + tetrahydrodipicolinate <-> NADH + H+ + (2S,4S)-4-Hydroxy-2,3,4,5-tetrahydrodipicolinate  (cytosol)
   Genes: QUF79460.1

4. LL-2,6-Diaminoheptanedioate 2-epimerase, EC 5.1.1.7
   LL-2,6-Diaminopimelate <-> meso-2,6-Diaminopimelate  (cytosol)
   Genes: QUF79556.1

5. UDP-N-acetylmuramoyl-L-alanyl-D-glutamate:(L)-meso-2,6-diaminoheptanedioate gamma-ligase (ADP-forming), EC 6.3.2.13
   UDP-N-acetylmuramoyl-L-alanyl-D-glutamate + ATP + meso-2,6-Diaminopimelate -> ADP + Phosphate + H+ + UDP-N-acetylmuramoyl-L-alanyl-D-gamma-glutamyl-meso-2-6-diaminopimelate  (cytosol)
   Genes: QUF80872.1

6. UDP-N-acetylmuramoyl-L-alanyl-D-glutamyl-meso-2,6-diaminoheptanedioate:D-alanyl-D-alanine ligase(ADP-forming), EC 6.3.2.10, 6.3.2.15
   ATP + Ala-Ala + UDP-N-acetylmuramoyl-L-alanyl-D-gamma-glutamyl-meso-2-6-diaminopimelate -> ADP + Phosphate + H+ + UDP-N-acetylmuramoyl-L-alanyl-D-glutamyl-6-carboxy-L-lysyl-D-alanyl- D-alanine  (cytosol)
   Genes: QUF80954.1

7. meso-2,6-diaminoheptanedioate:NADP+ oxidoreductase (deaminating), EC 1.4.1.16
   H2O + NADP + meso-2,6-Diaminopimelate <-> L-2-Amino-6-oxopimelate + NADPH + NH3 + H+  (cytosol)
   Genes: QUF79972.1

8. rxn03012, EC 3.5.99.-
   L-2-Amino-6-oxopimelate -> H2O + H+ + tetrahydrodipicolinate  (cytosol)

9. 2,3,4,5-Tetrahydrodipicolinate:NADP+ oxidoreductase, EC 1.3.1.26
   NADP + tetrahydrodipicolinate <-> NADPH + H+ + Dihydrodipicolinate  (cytosol)
   Genes: QUF79460.1

10. Acetyl-CoA:L-2,3,4,5-tetrahydrodipicolinate N2-acetyltransferase, EC 2.3.1.89
   H2O + Acetyl-CoA + tetrahydrodipicolinate -> CoA + L-2-Acetamido-6-oxopimelate  (cytosol)

11. Acetyl-L,L-diaminopimelate aminotransferase, EC 2.6.1.-
   L-2-Acetamido-6-oxopimelate + L-Glutamate -> 2-Oxoglutarate + N-acetyl-LL-2,6-diaminopimelate  (cytosol)

12. LL-2,6-diaminoheptanedioate:2-oxoglutarate aminotransferase, EC 2.6.1.83
   2-Oxoglutarate + LL-2,6-Diaminopimelate -> tetrahydrodipicolinate + H2O + L-Glutamate + H+  (cytosol)
   Genes: QUF79555.1

13. N6-Acetyl-LL-2,6-diaminoheptanedioate amidohydrolase, EC 3.5.1.47
   N-acetyl-LL-2,6-diaminopimelate + H2O <-> Acetate + LL-2,6-Diaminopimelate  (cytosol)
   Genes: QUF81247.1

14. meso-2,6-diaminoheptanedioate carboxy-lyase (L-lysine-forming), EC 4.1.1.20
   H+ + meso-2,6-Diaminopimelate -> L-Lysine + CO2  (cytosol)
   Genes: QUF80071.1